Dioxin degradation in Streptococcus pneumoniae SPNA45
Subsystem of Path2Models BMID000000142491, a genome-scale metabolic model of Streptococcus pneumoniae SPNA45. It holds 2 reactions and 2 genes.
The model assigns no subsystems; reactions are grouped by the KEGG pathway of their KEGG reaction, so a group may be only a fragment of its pathway. Arrows are two-way because the pipeline did not curate directions.

reaction | equation | compartment | EC | gene rule | PMID
MNXR353_i: acetaldehyde:NAD+ oxidoreductase (CoA-acetylating) | H(+) + NADH(2-) + acetyl-CoA(4-) ⇌ CoA + acetaldehyde + NAD(+) | intracellular | 1.2.1.10 | SPNA45_00195 | -
MNXR59574_i: R03966 | (3E)-2-oxohex-3-enedioate ⇌ (3E)-2-oxohex-3-enedioate | intracellular | 5.3.2.-, 5.3.2.6 | SPNA45_01313 | -

Genes: SPNA45_01313, SPNA45_00195